One subsystem of 536232.3 (emmamglass/PATHGENN), a genome-scale metabolic model of Clostridium botulinum A2 str. Kyoto: 11 reactions and 8 genes.
The model file names no subsystems; reactions are grouped by the subsystem or pathway that their identifiers have in BiGG, VMH, KEGG or MetaCyc, so a group may be only a fragment of its pathway.
Gene identifiers with a prefix, such as cby:CLM_1051, appear to be sequence matches in KEGG and can belong to other species.

1. Valine Transaminase, EC 2.6.1.42, 2.6.1.6
   2-Oxoglutarate + L-Valine <=> L-Glutamate + 3-Methyl-2-oxobutanoate  (cytosol)
   Genes: cby:CLM_1051 or cby:CLM_3122

2. Isoleucine Transaminase, EC 2.6.1.42
   L-Isoleucine + 2-Oxoglutarate <=> L-Glutamate + 3MOP  (cytosol)
   Genes: cby:CLM_1051 or cby:CLM_3122

3. BRANCHED-CHAINAMINOTRANSFERLEU-RXN, EC 2.6.1.42, 2.6.1.6, 2.6.1.67
   L-Leucine + 2-Oxoglutarate <=> L-Glutamate + 4MOP  (cytosol)
   Genes: cby:CLM_1051 or cby:CLM_3122

4. 3-methyl-2-oxobutanoate dehydrogenase, 4-Methyl-2-oxopentanoate transforming, EC 1.2.4.4
   TPP + 4MOP + H+ <=> 3-Methyl-1-hydroxybutyl-TPP + CO2  (cytosol)
   Genes: vbl:L21SP4_02476 or phm:PSMK_10410

5. 3-methyl-2-oxobutanoate dehydrogenase, 3-Methyl-2-oxopentanoate transforming, EC 1.2.4.4
   3MOP + TPP + H+ <=> 2-Methyl-1-hydroxybutyl-TPP + CO2  (cytosol)
   Genes: vbl:L21SP4_02476 or phm:PSMK_10410

6. 3-methyl-2-oxobutanoate dehydrogenase, EC 1.2.4.4
   TPP + H+ + 3-Methyl-2-oxobutanoate <=> CO2 + 2-Methyl-1-hydroxypropyl-TPP  (cytosol)
   Genes: vbl:L21SP4_02476 or phm:PSMK_10410

7. 3-methyl-2-oxobutanoate dehydrogenase, 2-Methyl-1-hydroxypropyl-ThPP transforming, EC 1.2.4.4
   2-Methyl-1-hydroxypropyl-TPP + Lipoamide <=> TPP + S-(2-Methylpropionyl)-dihydrolipoamide  (cytosol)
   Genes: vbl:L21SP4_02476 or phm:PSMK_10410

8. Methylmalonyl-Coa Epimerase, EC 5.1.99.1
   L-methylmalonyl-CoA <=> D-methylmalonyl-CoA  (cytosol)
   Genes: ast:Asulf_00513

9. (S)-Methylmalonate semialdehyde:NAD+ oxidoreductase, EC 1.2.1.3
   3-Oxo-2-methylpropanoate + H2O + NAD <=> Methylmalonate + NADH + 2 H+  (cytosol)
   Genes: cby:CLM_1257

10. 3-Hydroxy-2-methylpropanoate:NAD+ oxidoreductase, EC 1.1.1.31, 1.1.1.35
   (2R)-3-hydroxy-2-methylpropanoate + NAD <=> (2S)-2-methyl-3-oxopropanoate + NADH + H+  (cytosol)
   Genes: rhj:HZY79_16025

11. (R)-Methylmalonyl-Coa Coa-Carbonylmutase, EC 5.4.99.2
   L-methylmalonyl-CoA <=> Succinyl-CoA  (cytosol)
   Genes: lis:LIL_20263

Genes: vbl:L21SP4_02476, phm:PSMK_10410, cby:CLM_1051, cby:CLM_3122, ast:Asulf_00513, cby:CLM_1257, rhj:HZY79_16025, lis:LIL_20263

Subsystem: Valine, leucine and isoleucine degradation